Cardiolipin Biosynthesis CL(i-12:0/i-12:0/i-18:0/a-17:0) (SMP0051281, PW052189)

Organism: Homo sapiens
Category: Disease

Description
Cardiolipin (CL) is an important component of the inner mitochondrial membrane where it constitutes about 20% of the total lipid composition. It is essential for the optimal function of numerous enzymes that are involved in mitochondrial energy metabolism. (Wikipedia) Cardiolipin biosynthesis occurs mainly in the mitochondria, but there also exists an alternative synthesis route for CDP-diacylglycerol that takes place in the endoplasmic reticulum. This second route may supplement this pathway. All membrane-localized enzymes are coloured dark green in the image. First, dihydroxyacetone phosphate (or glycerone phosphate) from glycolysis is used by the cytosolic enzyme glycerol-3-phosphate dehydrogenase [NAD(+)] to synthesize sn-glycerol 3-phosphate. Second, the mitochondrial outer membrane enzyme glycerol-3-phosphate acyltransferase esterifies an acyl-group to the sn-1 position of sn-glycerol 3-phosphate to form 1-acyl-sn-glycerol 3-phosphate (lysophosphatidic acid or LPA). Third, the enzyme 1-acyl-sn-glycerol-3-phosphate acyltransferase converts LPA into phosphatidic acid (PA or 1,2-diacyl-sn-glycerol 3-phosphate) by esterifying an acyl-group to the sn-2 position of the glycerol backbone. PA is then transferred to the inner mitochondrial membrane to continue cardiolipin synthesis. Fourth, magnesium-dependent phosphatidate cytidylyltransferase catalyzes the conversion of PA into CDP-diacylglycerol. Fifth, CDP-diacylglycerol--glycerol-3-phosphate 3-phosphatidyltransferase synthesizes phosphatidylglycerophosphate (PGP). Sixth, phosphatidylglycerophosphatase and protein-tyrosine phosphatase dephosphorylates PGP to form phosphatidylglycerol (PG). Last, cardiolipin synthase catalyzes the synthesis of cardiolipin by transferring a phosphatidyl group from a second CDP-diacylglycerol to PG. It requires a divalent metal cation cofactor. Newly synthesized cardiolipins undergo remodeling, a process carried out by the enzyme tafazzin. A mutated tafazzin gene disrupts this post-synthetic remodeling and causes Barth syndrome (BTHS), an X-linked human disease (PMID: 16973164). BTHS patients seem to lack acyl specificity and consequently, many potential cardiolipin species can exist (PMID: 16226238).

Reactions and transport
1. NADH + Dihydroxyacetone phosphate + Hydrogen Ion => NAD + Glycerol 3-phosphate; catalyst: Glycerol-3-phosphate dehydrogenase [NAD(+)], cytoplasmic (GPD1)
2. Isododecanoyl-CoA + Glycerol 3-phosphate => Coenzyme A + LPA(i-12:0/0:0); catalyst: Glycerol-3-phosphate acyltransferase 1, mitochondrial (GPAM)
3. LPA(i-12:0/0:0) + Isododecanoyl-CoA => Coenzyme A + PA(i-12:0/i-12:0); catalyst: 1-acyl-sn-glycerol-3-phosphate acyltransferase epsilon (AGPAT5)
4. PA(i-12:0/i-12:0) + Cytidine triphosphate => Pyrophosphate + CDP-DG(i-12:0/i-12:0); catalyst: Phosphatidate cytidylyltransferase 2 (CDS2); EC 2.7.7.41
5. CDP-DG(i-12:0/i-12:0) + Glycerol 3-phosphate => Cytidine monophosphate + PGP(i-12:0/i-12:0); catalyst: CDP-diacylglycerol--glycerol-3-phosphate 3-phosphatidyltransferase, mitochondrial (PGS1); EC 2.7.8.5
6. Water + PGP(i-12:0/i-12:0) => PG(i-12:0/i-12:0) + Phosphate; catalyst: Phosphatidylglycerophosphatase and protein-tyrosine phosphatase 1 (PTPMT1)
7. PG(i-12:0/i-12:0) + CDP-DG(i-18:0/a-17:0) => Cytidine monophosphate + CL(i-12:0/i-12:0/i-18:0/a-17:0); catalyst: Cardiolipin synthase (CRLS1)

Linked pathways
Glycolysis via Dihydroxyacetone phosphate

Proteins
Phosphatidate cytidylyltransferase 2 (CDS2, O95674); Cardiolipin synthase (CRLS1, Q9UJA2); CDP-diacylglycerol--glycerol-3-phosphate 3-phosphatidyltransferase, mitochondrial (PGS1, Q32NB8); Glycerol-3-phosphate acyltransferase 1, mitochondrial (GPAM, Q9HCL2); Glycerol-3-phosphate dehydrogenase [NAD(+)], cytoplasmic (GPD1, P21695); Phosphatidylglycerophosphatase and protein-tyrosine phosphatase 1 (PTPMT1, Q8WUK0); 1-acyl-sn-glycerol-3-phosphate acyltransferase epsilon (AGPAT5, Q9NUQ2)

Metabolites
CDP-DG(i-12:0/i-12:0); CDP-DG(i-18:0/a-17:0); CL(i-12:0/i-12:0/i-18:0/a-17:0); Coenzyme A; Cytidine monophosphate; Cytidine triphosphate; Dihydroxyacetone phosphate; Glycerol 3-phosphate; Hydrogen Ion; Isododecanoyl-CoA; LPA(i-12:0/0:0); NAD; NADH; PA(i-12:0/i-12:0); PG(i-12:0/i-12:0); PGP(i-12:0/i-12:0); Phosphate; Pyrophosphate; Water

References
PMID 16678169, PMID 21173190, PMID 22409430, PMID 18238778, PMID 16460752, PMID 24549054, PMID 7772607, PMID 14702039, PMID 17974005